Organism: Bos taurus
Category: Metabolic

Reactions and transport:
1. NADH + Dihydroxyacetone phosphate + Hydrogen Ion => NAD + Glycerol 3-phosphate; catalyst: Glycerol-3-phosphate dehydrogenase [NAD(+)], cytoplasmic (GPD1)
2. alpha-Linolenoyl-CoA + Glycerol 3-phosphate => Coenzyme A + LPA(18:3(9Z,12Z,15Z)/0:0); catalyst: Dihydroxyacetone phosphate acyltransferase (GNPAT)
3. Transport: LPA(18:3(9Z,12Z,15Z)/0:0) [Mitochondrial Outer Membrane] => LPA(18:3(9Z,12Z,15Z)/0:0) [Endoplasmic Reticulum Membrane]
4. LPA(18:3(9Z,12Z,15Z)/0:0) + Docosadienoyl-CoA => Coenzyme A + PA(18:3(9Z,12Z,15Z)/22:2(13Z,16Z)); catalyst: 1-acyl-sn-glycerol-3-phosphate acyltransferase alpha (AGPAT1)
5. Water + PA(18:3(9Z,12Z,15Z)/22:2(13Z,16Z)) => DG(18:3(9Z,12Z,15Z)/22:2(13Z,16Z)/0:0) + Phosphate; catalyst: Lipin 1 (LPIN1)
6. DG(18:3(9Z,12Z,15Z)/22:2(13Z,16Z)/0:0) + Adrenoyl-CoA => Coenzyme A + TG(18:3(9Z,12Z,15Z)/22:2(13Z,16Z)/22:4(7Z,10Z,13Z,16Z)); catalyst: Diacylglycerol O-acyltransferase 1 (DGAT1)

Linked pathways:
Glycolysis via Dihydroxyacetone phosphate

Proteins:
Glycerol-3-phosphate dehydrogenase [NAD(+)], cytoplasmic (GPD1, Q5EA88); Dihydroxyacetone phosphate acyltransferase (GNPAT, A4IF87); Lipin 1 (LPIN1, E1BPE8); Diacylglycerol O-acyltransferase 1 (DGAT1, Q8MK44); 1-acyl-sn-glycerol-3-phosphate acyltransferase alpha (AGPAT1, Q95JH2)

Metabolites:
Adrenoyl-CoA; Coenzyme A; DG(18:3(9Z,12Z,15Z)/22:2(13Z,16Z)/0:0); Dihydroxyacetone phosphate; Docosadienoyl-CoA; Glycerol 3-phosphate; Hydrogen Ion; LPA(18:3(9Z,12Z,15Z)/0:0); NAD; NADH; PA(18:3(9Z,12Z,15Z)/22:2(13Z,16Z)); Phosphate; TG(18:3(9Z,12Z,15Z)/22:2(13Z,16Z)/22:4(7Z,10Z,13Z,16Z)); Water; alpha-Linolenoyl-CoA

Description:
A triglyceride (TG, triacylglycerol, TAG, or triacylglyceride) is an ester derived from glycerol and three fatty acids. Triglycerides are the main constituents of body fat in humans and other animals, as well as vegetable fat. They are also present in the blood to enable the bidirectional transference of adipose fat and blood glucose from the liver, and are a major component of human skin oils (Wikipedia). De novo biosynthesis of triglycerides is also known as the phosphatidic acid pathway, and it is mainly associated with the liver and adipose tissue. All membrane-localized enzymes are coloured dark green in the image. First, dihydroxyacetone phosphate (or glycerone phosphate) from glycolysis is used by the cytosolic enzyme glycerol-3-phosphate dehydrogenase [NAD(+)] to synthesize sn-glycerol 3-phosphate. Second, the mitochondrial outer membrane enzyme glycerol-3-phosphate acyltransferase esterifies an acyl-group to the sn-1 position of sn-glycerol 3-phosphate to form 1-acyl-sn-glycerol 3-phosphate (lysophosphatidic acid or LPA). The next three steps are localized to the endoplasmic reticulum membrane. The enzyme 1-acyl-sn-glycerol-3-phosphate acyltransferase converts LPA into phosphatidic acid (1,2-diacyl-sn-glycerol 3-phosphate) by esterifying an acyl-group to the sn-2 position of the glycerol backbone. Next, magnesium-dependent phosphatidate phosphatase catalyzes the conversion of phosphatidic acid into diacylglycerol. Last, the enzyme diacylglycerol O-acyltransferase synthesizes triacylglycerol from diacylglycerol and a fatty acyl-CoA.

References:
PMID 8944226

Pathway: De Novo Triacylglycerol Biosynthesis TG(18:3(9Z,12Z,15Z)/22:2(13Z,16Z)/22:4(7Z,10Z,13Z,16Z)) (SMP0075984, PW077000)